Histidine metabolism in Enterobacter aerogenes KCTC 2190
Subsystem of AGORA2 Enterobacter aerogenes KCTC 2190, a genome-scale metabolic model of Enterobacter aerogenes KCTC 2190, version 2.01. It holds 18 reactions and 22 genes.

1. ATP phosphoribosyltransferase (ATPPRT), EC 2.4.2.17
   ATP + 5-Phospho-alpha-D-ribose 1-diphosphate → Diphosphate + 1-(5-Phosphoribosyl)-ATP  (cytosol)
   Genes: 1028307.3.4631_1.peg

2. phosphoribosyl-ATP pyrophosphatase (PRATPP), EC 3.6.1.31
   H2O + 1-(5-Phosphoribosyl)-ATP → H+ + Diphosphate + 1-(5-Phosphoribosyl)-AMP  (cytosol)
   Genes: 1028307.3.4638_5_4.peg

3. phosphoribosyl-AMP cyclohydrolase (PRAMPC), EC 3.5.4.19
   H2O + 1-(5-Phosphoribosyl)-AMP → 1-(5-Phosphoribosyl)-5-[(5-phosphoribosylamino)methylideneamino]imidazole-4-carboxamide  (cytosol)
   Genes: 1028307.3.4638_5_4.peg

4. 1-(5-phosphoribosyl)-5-[(5-phosphoribosylamino)methylideneamino)imidazole-4-carboxamide isomerase (PRMICI), EC 5.3.1.16
   1-(5-Phosphoribosyl)-5-[(5-phosphoribosylamino)methylideneamino]imidazole-4-carboxamide ⇌ 5-[(5-phospho-1-deoxyribulos-1-ylamino)methylideneamino]-1-(5-phosphoribosyl)imidazole-4-carboxamide  (cytosol)
   Genes: 1028307.3.4636_6.peg

5. Imidazole-glycerol-3-phosphate synthase (IG3PS), EC 2.4.2.-
   L-glutamine + 5-[(5-phospho-1-deoxyribulos-1-ylamino)methylideneamino]-1-(5-phosphoribosyl)imidazole-4-carboxamide → 5-Amino-1-(5-Phospho-D-ribosyl)imidazole-4-carboxamide + D-erythro-1-(Imidazol-4-yl)glycerol 3-phosphate + L-glutamate + H+  (cytosol)
   Genes: 1028307.3.4635_7.peg

6. imidazoleglycerol-phosphate dehydratase (IGPDH), EC 4.2.1.19
   D-erythro-1-(Imidazol-4-yl)glycerol 3-phosphate → H2O + 3-(Imidazol-4-yl)-2-oxopropyl phosphate  (cytosol)
   Genes: 1028307.3.4634_11_8.peg

7. Histidinol-phosphate aminotransferase (EC 2.6.1.9) (HSTPTr)
   2-Oxoglutarate + L-Histidinol phosphate ⇌ L-glutamate + 3-(Imidazol-4-yl)-2-oxopropyl phosphate  (cytosol)
   Genes: 1028307.3.4633_9.peg

8. histidinol-phosphatase (HISTP), EC 3.1.3.15
   H2O + L-Histidinol phosphate → L-Histidinol + phosphate  (cytosol)
   Genes: 1028307.3.4634_11_8.peg

9. histidinol dehydrogenase (HISTD), EC 1.1.1.23
   H2O + L-Histidinol + 2 NAD+ → 3 H+ + L-histidine + 2 NADH  (cytosol)
   Genes: 1028307.3.4632_15.peg

10. Histidase (HISD), EC 4.3.1.3
   L-histidine → Ammonium + Urocanate  (cytosol)
   Genes: g.55.peg.2057

11. Urocanase (URCN), EC 4.2.1.49
   H2O + Urocanate → 4-Imidazolone-5-propanoate  (cytosol)
   Genes: g.55.peg.2815

12. Imidazolonepropionase (IZPN), EC 3.5.2.7
   4-Imidazolone-5-propanoate + H2O → N-Formimidoyl-L-glutamate + H+  (cytosol)
   Genes: g.55.peg.2127 or g.55.peg.3284

13. formimidoylglutamase (FGLU), EC 3.5.3.8
   N-Formimidoyl-L-glutamate + H2O + H+ → Formamide + L-glutamate  (cytosol)
   Genes: g.55.peg.2764 or g.55.peg.295

14. Glutamate Formimidoyltransferase (GluForTx), EC 2.1.2.5, 4.3.1.4
   N-Formimidoyl-L-glutamate + H+ + 5,6,7,8-Tetrahydrofolate → 5-Formiminotetrahydrofolate + L-glutamate  (cytosol)

15. Histidine Decarboxylase (HISDC), EC 4.1.1.22, 4.1.1.28
   H+ + L-histidine → CO2 + Histamine  (cytosol)
   Genes: g.55.peg.4286 or g.55.peg.54

16. L-histidinol:NAD+ oxidoreductase (HISTDOX)
   L-Histidinol + NAD+ ⇌ H+ + L-Histidinal + NADH  (cytosol)
   Genes: g.55.peg.4889 or g.55.peg.4889

17. L-histidinal:NAD+ oxidoreductase (HISTLOX)
   H2O + L-Histidinal + NAD+ → 2 H+ + L-histidine + NADH  (cytosol)
   Genes: g.55.peg.4889 or g.55.peg.4889

18. Imidazole Acetaldeyde Dehydrogenase (IMACTD), EC 1.2.1.3
   H2O + imidazole-4-acetaldehyde + NAD+ → 2 H+ + imidazol-4-ylacetate + NADH  (cytosol)
   Genes: g.55.peg.1647 or g.55.peg.4367 or g.55.peg.1782 or g.55.peg.4000 or g.55.peg.2662 or g.55.peg.4622

Genes: 1028307.3.4631_1.peg, g.55.peg.2764, g.55.peg.295, g.55.peg.2057, g.55.peg.4286, g.55.peg.54, 1028307.3.4632_15.peg, g.55.peg.4889, 1028307.3.4634_11_8.peg, 1028307.3.4633_9.peg, 1028307.3.4635_7.peg, g.55.peg.1647, g.55.peg.4367, g.55.peg.1782, g.55.peg.4000, g.55.peg.2662, g.55.peg.4622, g.55.peg.2127, g.55.peg.3284, 1028307.3.4638_5_4.peg, 1028307.3.4636_6.peg, g.55.peg.2815